Pathway: Bacterial secretion system - Mycoplasmoides gallisepticum NC95_13295-2-2P
KEGG pathway mgs03070
Organism: Mycoplasmoides gallisepticum NC95_13295-2-2P (Prokaryotes > Bacteria > Mycoplasmatota > Mycoplasmoides)
Genes are placed on KEGG's reference pathway by orthology. The organism may not use every step.
Class: Environmental Information Processing > Membrane transport

Gram-negative bacteria secrete a wide range of proteins whose functions include biogenesis of organelles, such as pilli and flagella, nutrient acquisition, virulence, and efflux of drugs and other toxins. Six distinct secretion systems have been shown to mediate protein export through the inner and outer membranes of Gram-negative bacteria. These pathways are highly conserved throughout the Gram-negative bacterial species. In Gram-positive bacteria, secreted proteins are commonly translocated across the single membrane by the Sec pathway or the two-arginine (Tat) pathway.

## Genes
- secA (HFMG95NCA_0211): protein translocase subunit secA [K03070; EC 7.4.2.8]
- secE (HFMG95NCA_4949): preprotein translocase subunit SecE [K03073]
- secY (HFMG95NCA_0454): preprotein translocase subunit SecY [K03076]
- ffh (HFMG95NCA_2206): signal recognition particle protein Ffh [K03106; EC 3.6.5.4]
- ftsY (HFMG95NCA_1331): fused signal recognition particle receptor [K03110]
- yidC_oxaA (HFMG95NCA_0048): YidC/Oxa1 family membrane protein insertase [K03217]
